One subsystem of Path2Models BMID000000141633, a genome-scale metabolic model of Gloeobacter violaceus (strain PCC 7421): 3 reactions and 21 genes.
The model assigns no subsystems; reactions are grouped by the KEGG pathway of their KEGG reaction, so a group may be only a fragment of its pathway. Arrows are two-way because the pipeline did not curate directions.

reaction | equation | compartment | EC | gene rule | PMID
Palmitate:CoA ligase (AMP-forming) | diphosphate(3-) + AMP + palmitoyl-CoA <=> palmitate + CoA + ATP | intracellular | 6.2.1.12, 6.2.1.3 | gll1950 or glr0435 or glr1146 or MetaCyc_GH9A_438_MONOMER or MetaCyc_GH9A_1132_MONOMER or MetaCyc_GH9A_1156_MONOMER or MetaCyc_GH9A_1971_MONOMER or MetaCyc_GH9A_1973_MONOMER or MetaCyc_GH9A_1976_MONOMER | -
primary_alcohol:NAD+ oxidoreductase | H(+) + NADH(2-) + aldehyde <=> NAD(+) + a primary alcohol | intracellular | 1.1.1.1, 1.1.1.71 | gll2836 or gll4111 or glr4425 or MetaCyc_GH9A_2247_MONOMER or MetaCyc_GH9A_2872_MONOMER or MetaCyc_GH9A_3053_MONOMER or MetaCyc_GH9A_3877_MONOMER or MetaCyc_GH9A_4162_MONOMER | -
Aldehyde:NAD+ oxidoreductase | H2O + aldehyde + NAD(+) <=> 2 H(+) + NADH(2-) + fatty acid anion | intracellular | 1.2.1.3, 1.2.1.5 | gll1504 or glr3848 or MetaCyc_GH9A_1524_MONOMER or MetaCyc_GH9A_3898_MONOMER | -

Subsystem: Fatty acid degradation